Purine metabolism in Lacticaseibacillus paracasei subsp. paracasei Lpp120
Subsystem of Lactobacillus paracasei subsp. paracasei Lpp120 (Tjmoutinho/Lactobacillus), a genome-scale metabolic model of Lacticaseibacillus paracasei subsp. paracasei Lpp120. It holds 52 reactions and 44 genes.
The model file names no subsystems; reactions are grouped by the subsystem or pathway that their identifiers have in BiGG, VMH, KEGG or MetaCyc, so a group may be only a fragment of its pathway.

1. ATP phosphohydrolase (protein-secreting) (rxn00062_c), EC 3.6.1.15, 3.6.1.3, 3.6.1.5
   H2O + ATP => ADP + Phosphate + H+  (cytosol)
   Genes: 1256223_._3_._peg_._2617 or 1256223_._3_._peg_._2731

2. guanosine-3',5'-bis(diphosphate) 3'-diphosphohydrolase (rxn00242_c), EC 3.1.7.2
   H2O + Guanosine 3',5'-bis(diphosphate) => PPi + GDP  (cytosol)
   Genes: 1256223_._3_._peg_._2490

3. ATP:AMP phosphotransferase (rxn00097_c), EC 2.7.4.3
   ATP + AMP + H+ <=> 2 ADP  (cytosol)
   Genes: 1256223_._3_._peg_._1590

4. 2'-Deoxyguanosine 5'-triphosphate:oxydized-thioredoxin 2'-oxidoreductase (rxn05234_c), EC 1.17.4.2
   GTP + trdrd => H2O + dGTP + trdox  (cytosol)
   Genes: 1256223_._3_._peg_._317

5. ATP:dGDP phosphotransferase (rxn01353_c), EC 2.7.4.6
   ATP + dGDP <=> ADP + dGTP  (cytosol)
   Genes: 1256223_._3_._peg_._747

6. 2'-Deoxyadenosine 5'-triphosphate:oxydized-thioredoxin 2'-oxidoreductase (rxn05232_c), EC 1.17.4.2
   ATP + trdrd <=> H2O + dATP + trdox  (cytosol)
   Genes: 1256223_._3_._peg_._317

7. ATP:dADP phosphotransferase (rxn00839_c), EC 2.7.4.6
   ATP + dADP <=> ADP + dATP  (cytosol)
   Genes: 1256223_._3_._peg_._747

8. ATP:deoxyguanosine 5'-phosphotransferase (rxn01444_c), EC 2.7.1.113
   ATP + Deoxyguanosine <=> ADP + H+ + dGMP  (cytosol)
   Genes: (1256223_._3_._peg_._276 and 1256223_._3_._peg_._276) or 1256223_._3_._peg_._276

9. ATP:(d)GMP phosphotransferase (rxn01509_c), EC 2.7.4.12, 2.7.4.8
   ATP + H+ + dGMP <=> ADP + dGDP  (cytosol)
   Genes: 1256223_._3_._peg_._1689 or 1256223_._3_._peg_._1689

10. 5-phosphoribosylamine:diphosphate phospho-alpha-D-ribosyltransferase (glutamate-amidating) (rxn00790_c), EC 2.4.2.14
   H2O + L-Glutamine + PRPP => PPi + L-Glutamate + H+ + 5-Phosphoribosylamine  (cytosol)
   Genes: (1256223_._3_._peg_._2701 or 1256223_._3_._peg_._2702) or 1256223_._3_._peg_._40

11. 5-Phospho-D-ribosylamine:glycine ligase (ADP-forming) (rxn02895_c), EC 6.3.4.13
   ATP + Glycine + 5-Phosphoribosylamine => ADP + Phosphate + H+ + GAR  (cytosol)
   Genes: 1256223_._3_._peg_._2706

12. 10-Formyltetrahydrofolate:5'-phosphoribosylglycinamide formyltransferase (rxn03004_c), EC 2.1.2.2
   10-Formyltetrahydrofolate + GAR <=> H+ + Tetrahydrofolate + N-Formyl-GAR  (cytosol)
   Genes: 1256223_._3_._peg_._2704 or 1256223_._3_._peg_._2704

13. 10-Formyltetrahydrofolate:5'-phosphoribosyl-5-amino-4-imidazolecarboxamide formyltransferase (rxn03137_c), EC 2.1.2.3
   10-Formyltetrahydrofolate + AICAR <=> Tetrahydrofolate + FAICAR  (cytosol)
   Genes: 1256223_._3_._peg_._2705 and 1256223_._3_._peg_._2705

14. IMP 1,2-hydrolase (decyclizing) (rxn00832_c), EC 2.1.2.3, 3.5.4.10
   H2O + IMP <=> FAICAR  (cytosol)
   Genes: 1256223_._3_._peg_._2705 and 1256223_._3_._peg_._2705

15. 5'-Phosphoribosylformylglycinamide:L-glutamine amido-ligase (ADP-forming) (rxn03084_c), EC 6.3.5.3
   H2O + ATP + L-Glutamine + N-Formyl-GAR => ADP + Phosphate + L-Glutamate + H+ + 5'-Phosphoribosylformylglycinamidine  (cytosol)
   Genes: 1256223_._3_._peg_._2698 and 1256223_._3_._peg_._2699 and 1256223_._3_._peg_._2700

16. 2-(Formamido)-N1-(5-phosphoribosyl)acetamidine cyclo-ligase (ADP-forming) (rxn02937_c), EC 6.3.3.1
   ATP + 5'-Phosphoribosylformylglycinamidine <=> ADP + Phosphate + H+ + AIR  (cytosol)
   Genes: 1256223_._3_._peg_._2703 or 1256223_._3_._peg_._2703

17. ATP:GDP phosphotransferase (rxn00237_c), EC 2.7.4.6
   ATP + GDP <=> ADP + GTP  (cytosol)
   Genes: 1256223_._3_._peg_._747

18. guanosine:phosphate alpha-D-ribosyltransferase (rxn01548_c), EC 2.4.2.1, 2.4.2.15
   Phosphate + Guanosine <=> Guanine + Ribose 1-phosphate  (cytosol)
   Genes: 1256223_._3_._peg_._625

19. GMP:diphosphate 5-phospho-alpha-D-ribosyltransferase (rxn00915_c), EC 2.4.2.22, 2.4.2.7, 2.4.2.8
   PRPP + Guanine => PPi + H+ + GMP  (cytosol)
   Genes: 1256223_._3_._peg_._2527

20. inosine-5'-phosphate:NADP+ oxidoreductase (aminating) (rxn00837_c), EC 1.6.6.8, 1.7.1.7
   NADPH + 2 H+ + GMP => NADP + NH3 + IMP  (cytosol)
   Genes: 1256223_._3_._peg_._1035

21. IMP:L-aspartate ligase (GDP-forming) (rxn00838_c), EC 6.3.4.4
   GTP + L-Aspartate + IMP => Phosphate + GDP + 2 H+ + Adenylosuccinate  (cytosol)
   Genes: 1256223_._3_._peg_._326

22. N6-(1,2-dicarboxyethyl)AMP AMP-lyase (fumarate-forming) (rxn00800_c), EC 4.3.2.2
   Adenylosuccinate <=> AMP + Fumarate  (cytosol)
   Genes: 1256223_._3_._peg_._2391 or 1256223_._3_._peg_._2391

23. 1-(5'-Phosphoribosyl)-5-amino-4-(N-succinocarboxamide)-imidazole AMP-lyase (rxn03136_c), EC 4.3.2.2
   SAICAR <=> H+ + Fumarate + AICAR  (cytosol)
   Genes: 1256223_._3_._peg_._2391 or 1256223_._3_._peg_._2391

24. IMP:NAD+ oxidoreductase (rxn00834_c), EC 1.1.1.205
   H2O + NAD + IMP <=> NADH + H+ + XMP  (cytosol)
   Genes: 1256223_._3_._peg_._1250

25. ATP:GMP phosphotransferase (rxn00239_c), EC 2.7.4.8
   ATP + H+ + GMP <=> ADP + GDP  (cytosol)
   Genes: 1256223_._3_._peg_._1689 or 1256223_._3_._peg_._1689

26. Deoxyguanosine:orthophosphate ribosyltransferase (rxn01446_c), EC 2.4.2.1, 2.4.2.4
   Phosphate + Deoxyguanosine <=> Guanine + deoxyribose-1-phosphate  (cytosol)
   Genes: 1256223_._3_._peg_._625

27. Guanine aminohydrolase (rxn01225_c), EC 3.5.4.3
   H2O + H+ + Guanine => NH3 + XAN  (cytosol)
   Genes: 1256223_._3_._peg_._2410 or (1256223_._3_._peg_._568 or 1256223_._3_._peg_._569)

28. XMP:pyrophosphate phosphoribosyltransferase (rxn01544_c), EC 2.4.2.22, 2.4.2.8
   PRPP + XAN => PPi + H+ + XMP  (cytosol)
   Genes: 1256223_._3_._peg_._2527 or 1256223_._3_._peg_._2388

29. Xanthosine:orthophosphate ribosyltransferase (rxn01649_c), EC 2.4.2.-, 2.4.2.1
   Phosphate + Xanthosine <=> XAN + Ribose 1-phosphate  (cytosol)
   Genes: 1256223_._3_._peg_._625

30. inosine:phosphate alpha-D-ribosyltransferase (rxn01358_c), EC 2.4.2.1, 2.4.2.15
   Phosphate + Inosine <=> HYXN + Ribose 1-phosphate  (cytosol)
   Genes: 1256223_._3_._peg_._625

31. IMP:diphosphate phospho-D-ribosyltransferase (rxn00836_c), EC 2.4.2.8
   PRPP + HYXN => PPi + H+ + IMP  (cytosol)
   Genes: 1256223_._3_._peg_._2527

32. Deoxyinosine:orthophosphate ribosyltransferase (rxn01985_c), EC 2.4.2.1, 2.4.2.4
   Phosphate + Deoxyinosine <=> HYXN + deoxyribose-1-phosphate  (cytosol)
   Genes: 1256223_._3_._peg_._625

33. Deoxyadenosine:orthophosphate ribosyltransferase (rxn01859_c), EC 2.4.2.1
   Phosphate + Deoxyadenosine <=> Adenine + deoxyribose-1-phosphate  (cytosol)
   Genes: 1256223_._3_._peg_._625

34. AMP:diphosphate phospho-D-ribosyltransferase (rxn00139_c), EC 2.4.2.7, 2.4.2.8
   PRPP + Adenine => PPi + AMP + H+  (cytosol)
   Genes: 1256223_._3_._peg_._1766

35. Adenosine:phosphate alpha-D-ribosyltransferase (rxn01138_c), EC 2.4.2.1
   Phosphate + Adenosine <=> Adenine + Ribose 1-phosphate  (cytosol)
   Genes: 1256223_._3_._peg_._625

36. urate-3-ribonucleoside:phosphate D-ribosyltransferase (rxn06205_c), EC 2.4.2.16
   Phosphate + Urate-3-ribonucleoside <=> Urate + Ribose 1-phosphate  (cytosol)
   Genes: 1256223_._3_._peg_._567

37. 1-(5-Phosphoribosyl)-5-amino-4-carboxyimidazole:L-aspartate ligase (ADP-forming) (rxn03147_c), EC 6.3.2.6
   ATP + L-Aspartate + 5'-Phosphoribosyl-4-carboxy-5-aminoimidazole => ADP + Phosphate + H+ + SAICAR  (cytosol)
   Genes: 1256223_._3_._peg_._2697 or 1256223_._3_._peg_._2703

38. ATP:IDP phosphotransferase (rxn00515_c), EC 2.7.4.6
   ATP + IDP <=> ADP + ITP  (cytosol)
   Genes: 1256223_._3_._peg_._747

39. ADPribose ribophosphohydrolase (rxn00775_c), EC 3.6.1.-, 3.6.1.13, 3.6.1.21
   H2O + ADPribose => AMP + 2 H+ + ribose-5-phosphate  (cytosol)
   Genes: 1256223_._3_._peg_._2059 or 1256223_._3_._peg_._422

40. ATP:deoxyadenosine 5'-phosphotransferase (rxn01508_c), EC 2.7.1.76
   ATP + Deoxyadenosine <=> ADP + H+ + dAMP  (cytosol)
   Genes: 1256223_._3_._peg_._276 and 1256223_._3_._peg_._276

41. ATP:dAMP phosphotransferase (rxn01127_c), EC 2.7.4.11, 2.7.4.3
   ATP + H+ + dAMP <=> ADP + dADP  (cytosol)
   Genes: 1256223_._3_._peg_._1590

42. 2'-Deoxyadenosine 5'-diphosphate:oxidized-thioredoxin 2'-oxidoreductase (rxn05231_c), EC 1.17.4.1
   ADP + trdrd => H2O + dADP + trdox  (cytosol)
   Genes: (1256223_._3_._peg_._2478 or 1256223_._3_._peg_._756) and (1256223_._3_._peg_._2479 or 1256223_._3_._peg_._387) and (1256223_._3_._peg_._2480 or 1256223_._3_._peg_._388)

43. ATP:GTP 3'-diphosphotransferase (rxn00303_c), EC 2.7.6.5
   ATP + GTP <=> AMP + 2 H+ + Guanosine 5'-triphosphate,3'-diphosphate  (cytosol)
   Genes: 1256223_._3_._peg_._2490 or 1256223_._3_._peg_._1044

44. ATP diphosphate-lyase (cyclizing; 3',5'-cyclic-AMP-forming) (rxn00065_c), EC 4.6.1.1
   ATP => PPi + H+ + cAMP  (cytosol)
   Genes: 1256223_._3_._peg_._1045 or 1256223_._3_._peg_._1045

45. 2',3'-Cyclic AMP 3'-nucleotidohydrolase (rxn02521_c), EC 3.1.4.16
   H2O + 2',3'-Cyclic AMP => H+ + 3'-AMP  (cytosol)
   Genes: 1256223_._3_._peg_._2124

46. 2',3'-Cyclic GMP 3'-nucleotidohydrolase (rxn03483_c), EC 3.1.4.16
   H2O + 2',3'-Cyclic GMP => H+ + Gp  (cytosol)
   Genes: 1256223_._3_._peg_._2124

47. ATP:adenosine 5'-phosphotransferase (rxn00134_c), EC 2.7.1.20, 2.7.1.74
   ATP + Adenosine <=> ADP + AMP + H+  (cytosol)
   Genes: 1256223_._3_._peg_._928

48. 2'-Deoxyguanosine 5'-diphosphate:oxidized-thioredoxin 2'-oxidoreductase (rxn05233_c), EC 1.17.4.1
   GDP + trdrd => H2O + dGDP + trdox  (cytosol)
   Genes: (1256223_._3_._peg_._2478 or 1256223_._3_._peg_._756) and (1256223_._3_._peg_._2479 or 1256223_._3_._peg_._387) and (1256223_._3_._peg_._2480 or 1256223_._3_._peg_._388)

49. 5-Hydroxyisourate amidohydrolase (rxn04453_c), EC 3.5.2.17
   H2O + 5-Hydroxyisourate => H+ + 5-Hydroxy-2-oxo-4-ureido-2,5-dihydro-1H-imidazole-5-carboxylate  (cytosol)
   Genes: 1256223_._3_._peg_._404

50. rxn04457 (rxn04457_c)
   5-Hydroxy-2-oxo-4-ureido-2,5-dihydro-1H-imidazole-5-carboxylate => CO2 + (R)-Allantoin  (cytosol)

51. Deoxyadenosine aminohydrolase (rxn01858_c), EC 3.5.4.4
   H2O + H+ + Deoxyadenosine => NH3 + Deoxyinosine  (cytosol)
   Genes: 1256223_._3_._peg_._568 or 1256223_._3_._peg_._569

52. Adenosine aminohydrolase (rxn01137_c), EC 3.5.4.4
   H2O + H+ + Adenosine => NH3 + Inosine  (cytosol)
   Genes: 1256223_._3_._peg_._568 or 1256223_._3_._peg_._569